Transport reactions in Homo sapiens (part 23 of 27)
Subsystem of ecModel_batch (SysBioChalmers/EnzymeConstrained_humanModels), a genome-scale metabolic model of Homo sapiens. It holds 5462 reactions and 575 genes.

reaction | equation | compartment | EC | gene rule | PMID
PROTRPLYSt_REV: Transport of ProTrpLys, Extracellular (reversible) | H+ [cytosol] + Prolyl-Tryptophanyl-Lysine [cytosol] -> H+ [extracellular] + Prolyl-Tryptophanyl-Lysine [extracellular] | several | - | SLC15A1 or SLC15A2 | -
PROTRPTHRt: Transport of ProTrpThr, Extracellular | H+ [extracellular] + Prolyl-Tryptophanyl-Threonine [extracellular] -> H+ [cytosol] + Prolyl-Tryptophanyl-Threonine [cytosol] | several | - | SLC15A1 or SLC15A2 | -
PROTRPTHRt_REV: Transport of ProTrpThr, Extracellular (reversible) | H+ [cytosol] + Prolyl-Tryptophanyl-Threonine [cytosol] -> H+ [extracellular] + Prolyl-Tryptophanyl-Threonine [extracellular] | several | - | SLC15A1 or SLC15A2 | -
PROVALGLNt: Transport of ProValGln, Extracellular | H+ [extracellular] + Prolyl-Valyl-Glutamine [extracellular] -> H+ [cytosol] + Prolyl-Valyl-Glutamine [cytosol] | several | - | SLC15A1 or SLC15A2 | -
PROVALGLNt_REV: Transport of ProValGln, Extracellular (reversible) | H+ [cytosol] + Prolyl-Valyl-Glutamine [cytosol] -> H+ [extracellular] + Prolyl-Valyl-Glutamine [extracellular] | several | - | SLC15A1 or SLC15A2 | -
SERARGALAt: Transport of SerArgAla, Extracellular | H+ [extracellular] + Seryl-Arginyl-Alanine [extracellular] -> H+ [cytosol] + Seryl-Arginyl-Alanine [cytosol] | several | - | SLC15A1 or SLC15A2 | -
SERARGALAt_REV: Transport of SerArgAla, Extracellular (reversible) | H+ [cytosol] + Seryl-Arginyl-Alanine [cytosol] -> H+ [extracellular] + Seryl-Arginyl-Alanine [extracellular] | several | - | SLC15A1 or SLC15A2 | -
SERARGTRPt: Transport of SerArgTrp, Extracellular | H+ [extracellular] + Seryl-Arginyl-Tryptophan [extracellular] -> H+ [cytosol] + Seryl-Arginyl-Tryptophan [cytosol] | several | - | SLC15A1 or SLC15A2 | -
SERARGTRPt_REV: Transport of SerArgTrp, Extracellular (reversible) | H+ [cytosol] + Seryl-Arginyl-Tryptophan [cytosol] -> H+ [extracellular] + Seryl-Arginyl-Tryptophan [extracellular] | several | - | SLC15A1 or SLC15A2 | -
SERCYSARGt: Transport of SerCysArg, Extracellular | H+ [extracellular] + Seryl-Cysteinyl-Arginine [extracellular] -> H+ [cytosol] + Seryl-Cysteinyl-Arginine [cytosol] | several | - | SLC15A1 or SLC15A2 | -
SERCYSARGt_REV: Transport of SerCysArg, Extracellular (reversible) | H+ [cytosol] + Seryl-Cysteinyl-Arginine [cytosol] -> H+ [extracellular] + Seryl-Cysteinyl-Arginine [extracellular] | several | - | SLC15A1 or SLC15A2 | -
SERGLYGLUt: Transport of SerGlyGlu, Extracellular | H+ [extracellular] + Seryl-Glycyl-Glutamate [extracellular] -> H+ [cytosol] + Seryl-Glycyl-Glutamate [cytosol] | several | - | SLC15A1 or SLC15A2 | -
SERGLYGLUt_REV: Transport of SerGlyGlu, Extracellular (reversible) | H+ [cytosol] + Seryl-Glycyl-Glutamate [cytosol] -> H+ [extracellular] + Seryl-Glycyl-Glutamate [extracellular] | several | - | SLC15A1 or SLC15A2 | -
SERLYSHISt: Transport of SerLysHis, Extracellular | H+ [extracellular] + Seryl-Lysyl-Histidine [extracellular] -> H+ [cytosol] + Seryl-Lysyl-Histidine [cytosol] | several | - | SLC15A1 or SLC15A2 | -
SERLYSHISt_REV: Transport of SerLysHis, Extracellular (reversible) | H+ [cytosol] + Seryl-Lysyl-Histidine [cytosol] -> H+ [extracellular] + Seryl-Lysyl-Histidine [extracellular] | several | - | SLC15A1 or SLC15A2 | -
SERPHELYSt: Transport of SerPheLys, Extracellular | H+ [extracellular] + Seryl-Phenylalanyl-Lysine [extracellular] -> H+ [cytosol] + Seryl-Phenylalanyl-Lysine [cytosol] | several | - | SLC15A1 or SLC15A2 | -
SERPHELYSt_REV: Transport of SerPheLys, Extracellular (reversible) | H+ [cytosol] + Seryl-Phenylalanyl-Lysine [cytosol] -> H+ [extracellular] + Seryl-Phenylalanyl-Lysine [extracellular] | several | - | SLC15A1 or SLC15A2 | -
SERTRPHISt: Transport of SerTrpHis, Extracellular | H+ [extracellular] + Seryl-Tryptophanyl-Histidine [extracellular] -> H+ [cytosol] + Seryl-Tryptophanyl-Histidine [cytosol] | several | - | SLC15A1 or SLC15A2 | -
SERTRPHISt_REV: Transport of SerTrpHis, Extracellular (reversible) | H+ [cytosol] + Seryl-Tryptophanyl-Histidine [cytosol] -> H+ [extracellular] + Seryl-Tryptophanyl-Histidine [extracellular] | several | - | SLC15A1 or SLC15A2 | -
THRARGTYRt: Transport of ThrArgtyr, Extracellular | H+ [extracellular] + Threonyl-Arginyl-Tyrosine [extracellular] -> H+ [cytosol] + Threonyl-Arginyl-Tyrosine [cytosol] | several | - | SLC15A1 or SLC15A2 | -
THRARGTYRt_REV: Transport of ThrArgtyr, Extracellular (reversible) | H+ [cytosol] + Threonyl-Arginyl-Tyrosine [cytosol] -> H+ [extracellular] + Threonyl-Arginyl-Tyrosine [extracellular] | several | - | SLC15A1 or SLC15A2 | -
THRASNTYRt: Transport of ThrAsntyr, Extracellular | H+ [extracellular] + Threonyl-Asparaginyl-Tyrosine [extracellular] -> H+ [cytosol] + Threonyl-Asparaginyl-Tyrosine [cytosol] | several | - | SLC15A1 or SLC15A2 | -
THRASNTYRt_REV: Transport of ThrAsntyr, Extracellular (reversible) | H+ [cytosol] + Threonyl-Asparaginyl-Tyrosine [cytosol] -> H+ [extracellular] + Threonyl-Asparaginyl-Tyrosine [extracellular] | several | - | SLC15A1 or SLC15A2 | -
THRGLNGLUt: Transport of ThrGlnGlu, Extracellular | H+ [extracellular] + Threonyl-Glutaminyl-Glutamate [extracellular] -> H+ [cytosol] + Threonyl-Glutaminyl-Glutamate [cytosol] | several | - | SLC15A1 or SLC15A2 | -
THRGLNGLUt_REV: Transport of ThrGlnGlu, Extracellular (reversible) | H+ [cytosol] + Threonyl-Glutaminyl-Glutamate [cytosol] -> H+ [extracellular] + Threonyl-Glutaminyl-Glutamate [extracellular] | several | - | SLC15A1 or SLC15A2 | -
THRGLNTYRt: Transport of ThrGlntyr, Extracellular | H+ [extracellular] + Threonyl-Glutaminyl-Tyrosine [extracellular] -> H+ [cytosol] + Threonyl-Glutaminyl-Tyrosine [cytosol] | several | - | SLC15A1 or SLC15A2 | -
THRGLNTYRt_REV: Transport of ThrGlntyr, Extracellular (reversible) | H+ [cytosol] + Threonyl-Glutaminyl-Tyrosine [cytosol] -> H+ [extracellular] + Threonyl-Glutaminyl-Tyrosine [extracellular] | several | - | SLC15A1 or SLC15A2 | -
THRHISHISt: Transport of ThrHisHis, Extracellular | H+ [extracellular] + Threonyl-Histidinyl-Histidine [extracellular] -> H+ [cytosol] + Threonyl-Histidinyl-Histidine [cytosol] | several | - | SLC15A1 or SLC15A2 | -
THRHISHISt_REV: Transport of ThrHisHis, Extracellular (reversible) | H+ [cytosol] + Threonyl-Histidinyl-Histidine [cytosol] -> H+ [extracellular] + Threonyl-Histidinyl-Histidine [extracellular] | several | - | SLC15A1 or SLC15A2 | -
THRILEARGt: Transport of ThrIleArg, Extracellular | H+ [extracellular] + Threonyl-Isoleucyl-Arginine [extracellular] -> H+ [cytosol] + Threonyl-Isoleucyl-Arginine [cytosol] | several | - | SLC15A1 or SLC15A2 | -
THRILEARGt_REV: Transport of ThrIleArg, Extracellular (reversible) | H+ [cytosol] + Threonyl-Isoleucyl-Arginine [cytosol] -> H+ [extracellular] + Threonyl-Isoleucyl-Arginine [extracellular] | several | - | SLC15A1 or SLC15A2 | -
THRMETARGt: Transport of ThrMetArg, Extracellular | H+ [extracellular] + Threonyl-Methionyl-Arginine [extracellular] -> H+ [cytosol] + Threonyl-Methionyl-Arginine [cytosol] | several | - | SLC15A1 or SLC15A2 | -
THRMETARGt_REV: Transport of ThrMetArg, Extracellular (reversible) | H+ [cytosol] + Threonyl-Methionyl-Arginine [cytosol] -> H+ [extracellular] + Threonyl-Methionyl-Arginine [extracellular] | several | - | SLC15A1 or SLC15A2 | -
THRPHEARGt: Transport of ThrPheArg, Extracellular | H+ [extracellular] + Threonyl-Phenylalanyl-Arginine [extracellular] -> H+ [cytosol] + Threonyl-Phenylalanyl-Arginine [cytosol] | several | - | SLC15A1 or SLC15A2 | -
THRPHEARGt_REV: Transport of ThrPheArg, Extracellular (reversible) | H+ [cytosol] + Threonyl-Phenylalanyl-Arginine [cytosol] -> H+ [extracellular] + Threonyl-Phenylalanyl-Arginine [extracellular] | several | - | SLC15A1 or SLC15A2 | -
THRSERARGt: Transport of ThrSerArg, Extracellular | H+ [extracellular] + Threonyl-Seryl-Arginine [extracellular] -> H+ [cytosol] + Threonyl-Seryl-Arginine [cytosol] | several | - | SLC15A1 or SLC15A2 | -
THRSERARGt_REV: Transport of ThrSerArg, Extracellular (reversible) | H+ [cytosol] + Threonyl-Seryl-Arginine [cytosol] -> H+ [extracellular] + Threonyl-Seryl-Arginine [extracellular] | several | - | SLC15A1 or SLC15A2 | -
THRTHRARGt: Transport of ThrThrArg, Extracellular | H+ [extracellular] + Threonyl-Threonyl-Arginine [extracellular] -> H+ [cytosol] + Threonyl-Threonyl-Arginine [cytosol] | several | - | SLC15A1 or SLC15A2 | -
THRTHRARGt_REV: Transport of ThrThrArg, Extracellular (reversible) | H+ [cytosol] + Threonyl-Threonyl-Arginine [cytosol] -> H+ [extracellular] + Threonyl-Threonyl-Arginine [extracellular] | several | - | SLC15A1 or SLC15A2 | -
THRTYRMETt: Transport of ThrtyrMet, Extracellular | H+ [extracellular] + Threonyl-Tyrosyl-Methionine [extracellular] -> H+ [cytosol] + Threonyl-Tyrosyl-Methionine [cytosol] | several | - | SLC15A1 or SLC15A2 | -
THRTYRMETt_REV: Transport of ThrtyrMet, Extracellular (reversible) | H+ [cytosol] + Threonyl-Tyrosyl-Methionine [cytosol] -> H+ [extracellular] + Threonyl-Tyrosyl-Methionine [extracellular] | several | - | SLC15A1 or SLC15A2 | -
TRPALAPROt: Transport of TrpAlaPro, Extracellular | H+ [extracellular] + Tryptophanyl-Alanyl-Proline [extracellular] -> H+ [cytosol] + Tryptophanyl-Alanyl-Proline [cytosol] | several | - | SLC15A1 or SLC15A2 | -
TRPALAPROt_REV: Transport of TrpAlaPro, Extracellular (reversible) | H+ [cytosol] + Tryptophanyl-Alanyl-Proline [cytosol] -> H+ [extracellular] + Tryptophanyl-Alanyl-Proline [extracellular] | several | - | SLC15A1 or SLC15A2 | -
TRPARGALAt: Transport of TrpArgAla, Extracellular | H+ [extracellular] + Tryptophanyl-Arginyl-Alanine [extracellular] -> H+ [cytosol] + Tryptophanyl-Arginyl-Alanine [cytosol] | several | - | SLC15A1 or SLC15A2 | -
TRPARGALAt_REV: Transport of TrpArgAla, Extracellular (reversible) | H+ [cytosol] + Tryptophanyl-Arginyl-Alanine [cytosol] -> H+ [extracellular] + Tryptophanyl-Arginyl-Alanine [extracellular] | several | - | SLC15A1 or SLC15A2 | -
TRPASPASPt: Transport of TrpAspAsp, Extracellular | H+ [extracellular] + Tryptophanyl-Aspartyl-Aspartate [extracellular] -> H+ [cytosol] + Tryptophanyl-Aspartyl-Aspartate [cytosol] | several | - | SLC15A1 or SLC15A2 | -
TRPASPASPt_REV: Transport of TrpAspAsp, Extracellular (reversible) | H+ [cytosol] + Tryptophanyl-Aspartyl-Aspartate [cytosol] -> H+ [extracellular] + Tryptophanyl-Aspartyl-Aspartate [extracellular] | several | - | SLC15A1 or SLC15A2 | -
TRPGLNGLNt: Transport of TrpGlnGln, Extracellular | H+ [extracellular] + Tryptophanyl-Glutaminyl-Glutamine [extracellular] -> H+ [cytosol] + Tryptophanyl-Glutaminyl-Glutamine [cytosol] | several | - | SLC15A1 or SLC15A2 | -
TRPGLNGLNt_REV: Transport of TrpGlnGln, Extracellular (reversible) | H+ [cytosol] + Tryptophanyl-Glutaminyl-Glutamine [cytosol] -> H+ [extracellular] + Tryptophanyl-Glutaminyl-Glutamine [extracellular] | several | - | SLC15A1 or SLC15A2 | -
TRPGLUGLYt: Transport of TrpGluGly, Extracellular | H+ [extracellular] + Tryptophanyl-Glutamyl-Glycine [extracellular] -> H+ [cytosol] + Tryptophanyl-Glutamyl-Glycine [cytosol] | several | - | SLC15A1 or SLC15A2 | -
TRPGLUGLYt_REV: Transport of TrpGluGly, Extracellular (reversible) | H+ [cytosol] + Tryptophanyl-Glutamyl-Glycine [cytosol] -> H+ [extracellular] + Tryptophanyl-Glutamyl-Glycine [extracellular] | several | - | SLC15A1 or SLC15A2 | -
TRPGLULEUt: Transport of TrpGluLeu, Extracellular | H+ [extracellular] + Tryptophanyl-Glutamyl-Leucine [extracellular] -> H+ [cytosol] + Tryptophanyl-Glutamyl-Leucine [cytosol] | several | - | SLC15A1 or SLC15A2 | -
TRPGLULEUt_REV: Transport of TrpGluLeu, Extracellular (reversible) | H+ [cytosol] + Tryptophanyl-Glutamyl-Leucine [cytosol] -> H+ [extracellular] + Tryptophanyl-Glutamyl-Leucine [extracellular] | several | - | SLC15A1 or SLC15A2 | -
TRPGLUPROt: Transport of TrpGluPro, Extracellular | H+ [extracellular] + Tryptophanyl-Glutamyl-Proline [extracellular] -> H+ [cytosol] + Tryptophanyl-Glutamyl-Proline [cytosol] | several | - | SLC15A1 or SLC15A2 | -
TRPGLUPROt_REV: Transport of TrpGluPro, Extracellular (reversible) | H+ [cytosol] + Tryptophanyl-Glutamyl-Proline [cytosol] -> H+ [extracellular] + Tryptophanyl-Glutamyl-Proline [extracellular] | several | - | SLC15A1 or SLC15A2 | -
TRPGLUTYRt: Transport of TrpGlutyr, Extracellular | H+ [extracellular] + Tryptophanyl-Glutamyl-Tyrosine [extracellular] -> H+ [cytosol] + Tryptophanyl-Glutamyl-Tyrosine [cytosol] | several | - | SLC15A1 or SLC15A2 | -
TRPGLUTYRt_REV: Transport of TrpGlutyr, Extracellular (reversible) | H+ [cytosol] + Tryptophanyl-Glutamyl-Tyrosine [cytosol] -> H+ [extracellular] + Tryptophanyl-Glutamyl-Tyrosine [extracellular] | several | - | SLC15A1 or SLC15A2 | -
TRPGLYLEUt: Transport of TrpGlyLeu, Extracellular | H+ [extracellular] + Tryptophanyl-Glycyl-Leucine [extracellular] -> H+ [cytosol] + Tryptophanyl-Glycyl-Leucine [cytosol] | several | - | SLC15A1 or SLC15A2 | -
TRPGLYLEUt_REV: Transport of TrpGlyLeu, Extracellular (reversible) | H+ [cytosol] + Tryptophanyl-Glycyl-Leucine [cytosol] -> H+ [extracellular] + Tryptophanyl-Glycyl-Leucine [extracellular] | several | - | SLC15A1 or SLC15A2 | -
TRPGLYPHEt: Transport of TrpGlyPhe, Extracellular | H+ [extracellular] + Tryptophanyl-Glycyl-Phenylalanine [extracellular] -> H+ [cytosol] + Tryptophanyl-Glycyl-Phenylalanine [cytosol] | several | - | SLC15A1 or SLC15A2 | -
TRPGLYPHEt_REV: Transport of TrpGlyPhe, Extracellular (reversible) | H+ [cytosol] + Tryptophanyl-Glycyl-Phenylalanine [cytosol] -> H+ [extracellular] + Tryptophanyl-Glycyl-Phenylalanine [extracellular] | several | - | SLC15A1 or SLC15A2 | -
TRPGLYVALt: Transport of TrpGlyVal, Extracellular | H+ [extracellular] + Tryptophanyl-Glycyl-Valine [extracellular] -> H+ [cytosol] + Tryptophanyl-Glycyl-Valine [cytosol] | several | - | SLC15A1 or SLC15A2 | -
TRPGLYVALt_REV: Transport of TrpGlyVal, Extracellular (reversible) | H+ [cytosol] + Tryptophanyl-Glycyl-Valine [cytosol] -> H+ [extracellular] + Tryptophanyl-Glycyl-Valine [extracellular] | several | - | SLC15A1 or SLC15A2 | -
TRPHISMETt: Transport of TrpHisMet, Extracellular | H+ [extracellular] + Tryptophanyl-Histidyl-Methionine [extracellular] -> H+ [cytosol] + Tryptophanyl-Histidyl-Methionine [cytosol] | several | - | SLC15A1 or SLC15A2 | -
TRPHISMETt_REV: Transport of TrpHisMet, Extracellular (reversible) | H+ [cytosol] + Tryptophanyl-Histidyl-Methionine [cytosol] -> H+ [extracellular] + Tryptophanyl-Histidyl-Methionine [extracellular] | several | - | SLC15A1 or SLC15A2 | -
TRPILELYSt: Transport of TrpIleLys, Extracellular | H+ [extracellular] + Tryptophanyl-Isoleucyl-Lysine [extracellular] -> H+ [cytosol] + Tryptophanyl-Isoleucyl-Lysine [cytosol] | several | - | SLC15A1 or SLC15A2 | -
TRPILELYSt_REV: Transport of TrpIleLys, Extracellular (reversible) | H+ [cytosol] + Tryptophanyl-Isoleucyl-Lysine [cytosol] -> H+ [extracellular] + Tryptophanyl-Isoleucyl-Lysine [extracellular] | several | - | SLC15A1 or SLC15A2 | -
TRPILETRPt: Transport of TrpIleTrp, Extracellular | H+ [extracellular] + Tryptophanyl-Isoleucyl-Tryptophan [extracellular] -> H+ [cytosol] + Tryptophanyl-Isoleucyl-Tryptophan [cytosol] | several | - | SLC15A1 or SLC15A2 | -
TRPILETRPt_REV: Transport of TrpIleTrp, Extracellular (reversible) | H+ [cytosol] + Tryptophanyl-Isoleucyl-Tryptophan [cytosol] -> H+ [extracellular] + Tryptophanyl-Isoleucyl-Tryptophan [extracellular] | several | - | SLC15A1 or SLC15A2 | -
TRPLEUVALt: Transport of TrpLeuVal, Extracellular | H+ [extracellular] + Tryptophanyl-Leucyl-Valine [extracellular] -> H+ [cytosol] + Tryptophanyl-Leucyl-Valine [cytosol] | several | - | SLC15A1 or SLC15A2 | -
TRPLEUVALt_REV: Transport of TrpLeuVal, Extracellular (reversible) | H+ [cytosol] + Tryptophanyl-Leucyl-Valine [cytosol] -> H+ [extracellular] + Tryptophanyl-Leucyl-Valine [extracellular] | several | - | SLC15A1 or SLC15A2 | -
TRPLYSt: Transport of TrpLys, Extracellular | H+ [extracellular] + Tryptophanyl-Lysine [extracellular] -> H+ [cytosol] + Tryptophanyl-Lysine [cytosol] | several | - | SLC15A1 or SLC15A2 | -
TRPLYSt_REV: Transport of TrpLys, Extracellular (reversible) | H+ [cytosol] + Tryptophanyl-Lysine [cytosol] -> H+ [extracellular] + Tryptophanyl-Lysine [extracellular] | several | - | SLC15A1 or SLC15A2 | -
TRPMETARGt: Transport of TrpMetArg, Extracellular | H+ [extracellular] + Tryptophanyl-Methionyl-Arginine [extracellular] -> H+ [cytosol] + Tryptophanyl-Methionyl-Arginine [cytosol] | several | - | SLC15A1 or SLC15A2 | -
TRPMETARGt_REV: Transport of TrpMetArg, Extracellular (reversible) | H+ [cytosol] + Tryptophanyl-Methionyl-Arginine [cytosol] -> H+ [extracellular] + Tryptophanyl-Methionyl-Arginine [extracellular] | several | - | SLC15A1 or SLC15A2 | -
TRPMETVALt: Transport of TrpMetVal, Extracellular | H+ [extracellular] + Tryptophanyl-Methionyl-Valine [extracellular] -> H+ [cytosol] + Tryptophanyl-Methionyl-Valine [cytosol] | several | - | SLC15A1 or SLC15A2 | -
TRPMETVALt_REV: Transport of TrpMetVal, Extracellular (reversible) | H+ [cytosol] + Tryptophanyl-Methionyl-Valine [cytosol] -> H+ [extracellular] + Tryptophanyl-Methionyl-Valine [extracellular] | several | - | SLC15A1 or SLC15A2 | -
TRPPHEt: Transport of TrpPhe, Extracellular | H+ [extracellular] + Tryptophanyl-Phenylalanine [extracellular] -> H+ [cytosol] + Tryptophanyl-Phenylalanine [cytosol] | several | - | SLC15A1 or SLC15A2 | -
TRPPHEt_REV: Transport of TrpPhe, Extracellular (reversible) | H+ [cytosol] + Tryptophanyl-Phenylalanine [cytosol] -> H+ [extracellular] + Tryptophanyl-Phenylalanine [extracellular] | several | - | SLC15A1 or SLC15A2 | -
TRPPROGLYt: Transport of TrpProGly, Extracellular | H+ [extracellular] + Tryptophanyl-Prolyl-Glycine [extracellular] -> H+ [cytosol] + Tryptophanyl-Prolyl-Glycine [cytosol] | several | - | SLC15A1 or SLC15A2 | -
TRPPROGLYt_REV: Transport of TrpProGly, Extracellular (reversible) | H+ [cytosol] + Tryptophanyl-Prolyl-Glycine [cytosol] -> H+ [extracellular] + Tryptophanyl-Prolyl-Glycine [extracellular] | several | - | SLC15A1 or SLC15A2 | -
TRPPROLEUt: Transport of TrpProLeu, Extracellular | H+ [extracellular] + Tryptophanyl-Prolyl-Leucine [extracellular] -> H+ [cytosol] + Tryptophanyl-Prolyl-Leucine [cytosol] | several | - | SLC15A1 or SLC15A2 | -
TRPPROLEUt_REV: Transport of TrpProLeu, Extracellular (reversible) | H+ [cytosol] + Tryptophanyl-Prolyl-Leucine [cytosol] -> H+ [extracellular] + Tryptophanyl-Prolyl-Leucine [extracellular] | several | - | SLC15A1 or SLC15A2 | -
TRPPROVALt: Transport of TrpProVal, Extracellular | H+ [extracellular] + Tryptophanyl-Prolyl-Valine [extracellular] -> H+ [cytosol] + Tryptophanyl-Prolyl-Valine [cytosol] | several | - | SLC15A1 or SLC15A2 | -
TRPPROVALt_REV: Transport of TrpProVal, Extracellular (reversible) | H+ [cytosol] + Tryptophanyl-Prolyl-Valine [cytosol] -> H+ [extracellular] + Tryptophanyl-Prolyl-Valine [extracellular] | several | - | SLC15A1 or SLC15A2 | -
TRPSERTYRt: Transport of TrpSertyr, Extracellular | H+ [extracellular] + Tryptophanyl-Seryl-Tyrosine [extracellular] -> H+ [cytosol] + Tryptophanyl-Seryl-Tyrosine [cytosol] | several | - | SLC15A1 or SLC15A2 | -
TRPSERTYRt_REV: Transport of TrpSertyr, Extracellular (reversible) | H+ [cytosol] + Tryptophanyl-Seryl-Tyrosine [cytosol] -> H+ [extracellular] + Tryptophanyl-Seryl-Tyrosine [extracellular] | several | - | SLC15A1 or SLC15A2 | -
TRPTHRGLUt: Transport of TrpThrGlu, Extracellular | H+ [extracellular] + Tryptophanyl-Threonyl-Glutamate [extracellular] -> H+ [cytosol] + Tryptophanyl-Threonyl-Glutamate [cytosol] | several | - | SLC15A1 or SLC15A2 | -
TRPTHRGLUt_REV: Transport of TrpThrGlu, Extracellular (reversible) | H+ [cytosol] + Tryptophanyl-Threonyl-Glutamate [cytosol] -> H+ [extracellular] + Tryptophanyl-Threonyl-Glutamate [extracellular] | several | - | SLC15A1 or SLC15A2 | -
TRPTHRILEt: Transport of TrpThrIle, Extracellular | H+ [extracellular] + Tryptophanyl-Threonyl-Isoleucine [extracellular] -> H+ [cytosol] + Tryptophanyl-Threonyl-Isoleucine [cytosol] | several | - | SLC15A1 or SLC15A2 | -
TRPTHRILEt_REV: Transport of TrpThrIle, Extracellular (reversible) | H+ [cytosol] + Tryptophanyl-Threonyl-Isoleucine [cytosol] -> H+ [extracellular] + Tryptophanyl-Threonyl-Isoleucine [extracellular] | several | - | SLC15A1 or SLC15A2 | -
TRPTHRTYRt: Transport of TrpThrtyr, Extracellular | H+ [extracellular] + Tryptophanyl-Threonyl-Tyrosine [extracellular] -> H+ [cytosol] + Tryptophanyl-Threonyl-Tyrosine [cytosol] | several | - | SLC15A1 or SLC15A2 | -
TRPTHRTYRt_REV: Transport of TrpThrtyr, Extracellular (reversible) | H+ [cytosol] + Tryptophanyl-Threonyl-Tyrosine [cytosol] -> H+ [extracellular] + Tryptophanyl-Threonyl-Tyrosine [extracellular] | several | - | SLC15A1 or SLC15A2 | -
TRPTYRGLNt: Transport of TrptyrGln, Extracellular | H+ [extracellular] + Tryptophanyl-Tyrosyl-Glutamine [extracellular] -> H+ [cytosol] + Tryptophanyl-Tyrosyl-Glutamine [cytosol] | several | - | SLC15A1 or SLC15A2 | -
TRPTYRGLNt_REV: Transport of TrptyrGln, Extracellular (reversible) | H+ [cytosol] + Tryptophanyl-Tyrosyl-Glutamine [cytosol] -> H+ [extracellular] + Tryptophanyl-Tyrosyl-Glutamine [extracellular] | several | - | SLC15A1 or SLC15A2 | -
TRPTYRTYRt: Transport of Trptyrtyr, Extracellular | H+ [extracellular] + Tryptophanyl-Tyrosyl-Tyrosine [extracellular] -> H+ [cytosol] + Tryptophanyl-Tyrosyl-Tyrosine [cytosol] | several | - | SLC15A1 or SLC15A2 | -
TRPTYRTYRt_REV: Transport of Trptyrtyr, Extracellular (reversible) | H+ [cytosol] + Tryptophanyl-Tyrosyl-Tyrosine [cytosol] -> H+ [extracellular] + Tryptophanyl-Tyrosyl-Tyrosine [extracellular] | several | - | SLC15A1 or SLC15A2 | -
TRPVALASPt: Transport of TrpValAsp, Extracellular | H+ [extracellular] + Tryptophanyl-Valyl-Aspartate [extracellular] -> H+ [cytosol] + Tryptophanyl-Valyl-Aspartate [cytosol] | several | - | SLC15A1 or SLC15A2 | -
TRPVALASPt_REV: Transport of TrpValAsp, Extracellular (reversible) | H+ [cytosol] + Tryptophanyl-Valyl-Aspartate [cytosol] -> H+ [extracellular] + Tryptophanyl-Valyl-Aspartate [extracellular] | several | - | SLC15A1 or SLC15A2 | -
TYRALAt: Transport of TyrAla, Extracellular | H+ [extracellular] + Tyrosyl-Alanine [extracellular] -> H+ [cytosol] + Tyrosyl-Alanine [cytosol] | several | - | SLC15A1 or SLC15A2 | -
TYRALAt_REV: Transport of TyrAla, Extracellular (reversible) | H+ [cytosol] + Tyrosyl-Alanine [cytosol] -> H+ [extracellular] + Tyrosyl-Alanine [extracellular] | several | - | SLC15A1 or SLC15A2 | -
TYRALAPHEt: Transport of TyrAlaPhe, Extracellular | H+ [extracellular] + Tyrosyl-Alaninyl-Phenylalanine [extracellular] -> H+ [cytosol] + Tyrosyl-Alaninyl-Phenylalanine [cytosol] | several | - | SLC15A1 or SLC15A2 | -
TYRALAPHEt_REV: Transport of TyrAlaPhe, Extracellular (reversible) | H+ [cytosol] + Tyrosyl-Alaninyl-Phenylalanine [cytosol] -> H+ [extracellular] + Tyrosyl-Alaninyl-Phenylalanine [extracellular] | several | - | SLC15A1 or SLC15A2 | -
TYRARGGLUt: Transport of TyrArgGlu, Extracellular | H+ [extracellular] + Tyrosyl-Arginyl-Glutamate [extracellular] -> H+ [cytosol] + Tyrosyl-Arginyl-Glutamate [cytosol] | several | - | SLC15A1 or SLC15A2 | -
TYRARGGLUt_REV: Transport of TyrArgGlu, Extracellular (reversible) | H+ [cytosol] + Tyrosyl-Arginyl-Glutamate [cytosol] -> H+ [extracellular] + Tyrosyl-Arginyl-Glutamate [extracellular] | several | - | SLC15A1 or SLC15A2 | -
TYRARGSERt: Transport of TyrArgSer, Extracellular | H+ [extracellular] + Tyrosyl-Arginyl-Serine [extracellular] -> H+ [cytosol] + Tyrosyl-Arginyl-Serine [cytosol] | several | - | SLC15A1 or SLC15A2 | -
TYRARGSERt_REV: Transport of TyrArgSer, Extracellular (reversible) | H+ [cytosol] + Tyrosyl-Arginyl-Serine [cytosol] -> H+ [extracellular] + Tyrosyl-Arginyl-Serine [extracellular] | several | - | SLC15A1 or SLC15A2 | -
TYRASPARGt: Transport of TyrAspArg, Extracellular | H+ [extracellular] + Tyrosyl-Aspartyl-Arginine [extracellular] -> H+ [cytosol] + Tyrosyl-Aspartyl-Arginine [cytosol] | several | - | SLC15A1 or SLC15A2 | -
TYRASPARGt_REV: Transport of TyrAspArg, Extracellular (reversible) | H+ [cytosol] + Tyrosyl-Aspartyl-Arginine [cytosol] -> H+ [extracellular] + Tyrosyl-Aspartyl-Arginine [extracellular] | several | - | SLC15A1 or SLC15A2 | -
TYRCYSGLYt: Transport of TyrCysGly, Extracellular | H+ [extracellular] + Tyrosyl-Cysteinyl-Glycine [extracellular] -> H+ [cytosol] + Tyrosyl-Cysteinyl-Glycine [cytosol] | several | - | SLC15A1 or SLC15A2 | -
TYRCYSGLYt_REV: Transport of TyrCysGly, Extracellular (reversible) | H+ [cytosol] + Tyrosyl-Cysteinyl-Glycine [cytosol] -> H+ [extracellular] + Tyrosyl-Cysteinyl-Glycine [extracellular] | several | - | SLC15A1 or SLC15A2 | -
TYRCYSTHRt: Transport of TyrCysThr, Extracellular | H+ [extracellular] + Tyrosyl-Cysteinyl-Threonine [extracellular] -> H+ [cytosol] + Tyrosyl-Cysteinyl-Threonine [cytosol] | several | - | SLC15A1 or SLC15A2 | -
TYRCYSTHRt_REV: Transport of TyrCysThr, Extracellular (reversible) | H+ [cytosol] + Tyrosyl-Cysteinyl-Threonine [cytosol] -> H+ [extracellular] + Tyrosyl-Cysteinyl-Threonine [extracellular] | several | - | SLC15A1 or SLC15A2 | -
TYRGLUt: Transport of TyrGlu, Extracellular | H+ [extracellular] + Tyrosyl-Glutamate [extracellular] -> H+ [cytosol] + Tyrosyl-Glutamate [cytosol] | several | - | SLC15A1 or SLC15A2 | -
TYRGLUt_REV: Transport of TyrGlu, Extracellular (reversible) | H+ [cytosol] + Tyrosyl-Glutamate [cytosol] -> H+ [extracellular] + Tyrosyl-Glutamate [extracellular] | several | - | SLC15A1 or SLC15A2 | -
TYRLEUARGt: Transport of TyrLeuArg, Extracellular | H+ [extracellular] + Tyrosyl-Leucyl-Arginine [extracellular] -> H+ [cytosol] + Tyrosyl-Leucyl-Arginine [cytosol] | several | - | SLC15A1 or SLC15A2 | -
TYRLEUARGt_REV: Transport of TyrLeuArg, Extracellular (reversible) | H+ [cytosol] + Tyrosyl-Leucyl-Arginine [cytosol] -> H+ [extracellular] + Tyrosyl-Leucyl-Arginine [extracellular] | several | - | SLC15A1 or SLC15A2 | -
TYRPHETYRt: Transport of TyrPhetyr, Extracellular | H+ [extracellular] + Tyrosyl-Phenylalanyl-Tyrosine [extracellular] -> H+ [cytosol] + Tyrosyl-Phenylalanyl-Tyrosine [cytosol] | several | - | SLC15A1 or SLC15A2 | -
TYRPHETYRt_REV: Transport of TyrPhetyr, Extracellular (reversible) | H+ [cytosol] + Tyrosyl-Phenylalanyl-Tyrosine [cytosol] -> H+ [extracellular] + Tyrosyl-Phenylalanyl-Tyrosine [extracellular] | several | - | SLC15A1 or SLC15A2 | -
TYRTHRt: Transport of TyrThr, Extracellular | H+ [extracellular] + Tyrosyl-Threonine [extracellular] -> H+ [cytosol] + Tyrosyl-Threonine [cytosol] | several | - | SLC15A1 or SLC15A2 | -
TYRTHRt_REV: Transport of TyrThr, Extracellular (reversible) | H+ [cytosol] + Tyrosyl-Threonine [cytosol] -> H+ [extracellular] + Tyrosyl-Threonine [extracellular] | several | - | SLC15A1 or SLC15A2 | -
TYRTRPPHEt: Transport of TyrTrpPhe, Extracellular | H+ [extracellular] + Tyrosyl-Tryptophanyl-Phenylalanine [extracellular] -> H+ [cytosol] + Tyrosyl-Tryptophanyl-Phenylalanine [cytosol] | several | - | SLC15A1 or SLC15A2 | -
TYRTRPPHEt_REV: Transport of TyrTrpPhe, Extracellular (reversible) | H+ [cytosol] + Tyrosyl-Tryptophanyl-Phenylalanine [cytosol] -> H+ [extracellular] + Tyrosyl-Tryptophanyl-Phenylalanine [extracellular] | several | - | SLC15A1 or SLC15A2 | -
TYRTYRt: Transport of Tyrtyr, Extracellular | H+ [extracellular] + Tyrosyl-Tyrosine [extracellular] -> H+ [cytosol] + Tyrosyl-Tyrosine [cytosol] | several | - | SLC15A1 or SLC15A2 | -
TYRTYRt_REV: Transport of Tyrtyr, Extracellular (reversible) | H+ [cytosol] + Tyrosyl-Tyrosine [cytosol] -> H+ [extracellular] + Tyrosyl-Tyrosine [extracellular] | several | - | SLC15A1 or SLC15A2 | -
TYRVALMETt: Transport of TyrValMet, Extracellular | H+ [extracellular] + Tyrosyl-Valyl-Methionine [extracellular] -> H+ [cytosol] + Tyrosyl-Valyl-Methionine [cytosol] | several | - | SLC15A1 or SLC15A2 | -
TYRVALMETt_REV: Transport of TyrValMet, Extracellular (reversible) | H+ [cytosol] + Tyrosyl-Valyl-Methionine [cytosol] -> H+ [extracellular] + Tyrosyl-Valyl-Methionine [extracellular] | several | - | SLC15A1 or SLC15A2 | -
VALARGGLYt: Transport of ValArgGly, Extracellular | H+ [extracellular] + Valyl-Arginyl-Glycine [extracellular] -> H+ [cytosol] + Valyl-Arginyl-Glycine [cytosol] | several | - | SLC15A1 or SLC15A2 | -
VALARGGLYt_REV: Transport of ValArgGly, Extracellular (reversible) | H+ [cytosol] + Valyl-Arginyl-Glycine [cytosol] -> H+ [extracellular] + Valyl-Arginyl-Glycine [extracellular] | several | - | SLC15A1 or SLC15A2 | -
VALHISASNt: Transport of ValHisAsn, Extracellular | H+ [extracellular] + Valyl-Histidyl-Asparagine [extracellular] -> H+ [cytosol] + Valyl-Histidyl-Asparagine [cytosol] | several | - | SLC15A1 or SLC15A2 | -
VALHISASNt_REV: Transport of ValHisAsn, Extracellular (reversible) | H+ [cytosol] + Valyl-Histidyl-Asparagine [cytosol] -> H+ [extracellular] + Valyl-Histidyl-Asparagine [extracellular] | several | - | SLC15A1 or SLC15A2 | -
VALLEUPHEt: Transport of ValLeuPhe, Extracellular | H+ [extracellular] + Valyl-Leucyl-Phenylalanine [extracellular] -> H+ [cytosol] + Valyl-Leucyl-Phenylalanine [cytosol] | several | - | SLC15A1 or SLC15A2 | -
VALLEUPHEt_REV: Transport of ValLeuPhe, Extracellular (reversible) | H+ [cytosol] + Valyl-Leucyl-Phenylalanine [cytosol] -> H+ [extracellular] + Valyl-Leucyl-Phenylalanine [extracellular] | several | - | SLC15A1 or SLC15A2 | -
VALLYSTYRt: Transport of ValLystyr, Extracellular | H+ [extracellular] + Valyl-Lysyl-Tyrosine [extracellular] -> H+ [cytosol] + Valyl-Lysyl-Tyrosine [cytosol] | several | - | SLC15A1 or SLC15A2 | -
VALLYSTYRt_REV: Transport of ValLystyr, Extracellular (reversible) | H+ [cytosol] + Valyl-Lysyl-Tyrosine [cytosol] -> H+ [extracellular] + Valyl-Lysyl-Tyrosine [extracellular] | several | - | SLC15A1 or SLC15A2 | -
VALPHEARGt: Transport of ValPheArg, Extracellular | H+ [extracellular] + Valyl-Phenylalanyl-Arginine [extracellular] -> H+ [cytosol] + Valyl-Phenylalanyl-Arginine [cytosol] | several | - | SLC15A1 or SLC15A2 | -
VALPHEARGt_REV: Transport of ValPheArg, Extracellular (reversible) | H+ [cytosol] + Valyl-Phenylalanyl-Arginine [cytosol] -> H+ [extracellular] + Valyl-Phenylalanyl-Arginine [extracellular] | several | - | SLC15A1 or SLC15A2 | -
VALPROTRPt: Transport of ValProTrp, Extracellular | H+ [extracellular] + Valyl-Prolyl-Tryptophan [extracellular] -> H+ [cytosol] + Valyl-Prolyl-Tryptophan [cytosol] | several | - | SLC15A1 or SLC15A2 | -
VALPROTRPt_REV: Transport of ValProTrp, Extracellular (reversible) | H+ [cytosol] + Valyl-Prolyl-Tryptophan [cytosol] -> H+ [extracellular] + Valyl-Prolyl-Tryptophan [extracellular] | several | - | SLC15A1 or SLC15A2 | -
VALSERARGt: Transport of ValSerArg, Extracellular | H+ [extracellular] + Valyl-Seryl-Arginine [extracellular] -> H+ [cytosol] + Valyl-Seryl-Arginine [cytosol] | several | - | SLC15A1 or SLC15A2 | -
VALSERARGt_REV: Transport of ValSerArg, Extracellular (reversible) | H+ [cytosol] + Valyl-Seryl-Arginine [cytosol] -> H+ [extracellular] + Valyl-Seryl-Arginine [extracellular] | several | - | SLC15A1 or SLC15A2 | -
VALTRPPHEt: Transport of ValTrpPhe, Extracellular | H+ [extracellular] + Valyl-Tryptophanyl-Phenylalanine [extracellular] -> H+ [cytosol] + Valyl-Tryptophanyl-Phenylalanine [cytosol] | several | - | SLC15A1 or SLC15A2 | -
VALTRPPHEt_REV: Transport of ValTrpPhe, Extracellular (reversible) | H+ [cytosol] + Valyl-Tryptophanyl-Phenylalanine [cytosol] -> H+ [extracellular] + Valyl-Tryptophanyl-Phenylalanine [extracellular] | several | - | SLC15A1 or SLC15A2 | -
VALTRPVALt: Transport of ValTrpVal, Extracellular | H+ [extracellular] + Valyl-Tryptophanyl-Valine [extracellular] -> H+ [cytosol] + Valyl-Tryptophanyl-Valine [cytosol] | several | - | SLC15A1 or SLC15A2 | -
VALTRPVALt_REV: Transport of ValTrpVal, Extracellular (reversible) | H+ [cytosol] + Valyl-Tryptophanyl-Valine [cytosol] -> H+ [extracellular] + Valyl-Tryptophanyl-Valine [extracellular] | several | - | SLC15A1 or SLC15A2 | -
VALVALt: Transport of ValVal, Extracellular | H+ [extracellular] + Valyl-Valine [extracellular] -> H+ [cytosol] + Valyl-Valine [cytosol] | several | - | SLC15A1 or SLC15A2 | -
VALVALt_REV: Transport of ValVal, Extracellular (reversible) | H+ [cytosol] + Valyl-Valine [cytosol] -> H+ [extracellular] + Valyl-Valine [extracellular] | several | - | SLC15A1 or SLC15A2 | -
TRPGLYASPt: Transport of TrpGlyAsp, Extracellular | H+ [extracellular] + Tryptophanyl-Glycyl-Aspartate [extracellular] -> H+ [cytosol] + Tryptophanyl-Glycyl-Aspartate [cytosol] | several | - | SLC15A1 or SLC15A2 | -
TRPGLYASPt_REV: Transport of TrpGlyAsp, Extracellular (reversible) | H+ [cytosol] + Tryptophanyl-Glycyl-Aspartate [cytosol] -> H+ [extracellular] + Tryptophanyl-Glycyl-Aspartate [extracellular] | several | - | SLC15A1 or SLC15A2 | -
XOLEST183te: Transport of 1-Gamma-Linolenoyl-Cholesterol, Cholesterol-Ester (18:3, Delta 6, 9, 12) | 1-Gamma-Linolenoyl-Cholesterol, Cholesterol-Ester (18:3, Delta 6, 9, 12) [extracellular] -> 1-Gamma-Linolenoyl-Cholesterol, Cholesterol-Ester (18:3, Delta 6, 9, 12) [cytosol] | several | - | - | -
XOLEST183tl: Intracellular Transport of 1-Gamma-Linolenoyl-Cholesterol, Cholesterol-Ester (18:3, Delta 6, 9, 12) | 1-Gamma-Linolenoyl-Cholesterol, Cholesterol-Ester (18:3, Delta 6, 9, 12) [cytosol] -> 1-Gamma-Linolenoyl-Cholesterol, Cholesterol-Ester (18:3, Delta 6, 9, 12) [lysosome] | several | - | - | -
XOLEST183tl_REV: Intracellular Transport of 1-Gamma-Linolenoyl-Cholesterol, Cholesterol-Ester (18:3, Delta 6, 9, 12) (reversible) | 1-Gamma-Linolenoyl-Cholesterol, Cholesterol-Ester (18:3, Delta 6, 9, 12) [lysosome] -> 1-Gamma-Linolenoyl-Cholesterol, Cholesterol-Ester (18:3, Delta 6, 9, 12) [cytosol] | several | - | - | -
XOLEST183te_REV: Transport of 1-Gamma-Linolenoyl-Cholesterol, Cholesterol-Ester (18:3, Delta 6, 9, 12) (reversible) | 1-Gamma-Linolenoyl-Cholesterol, Cholesterol-Ester (18:3, Delta 6, 9, 12) [cytosol] -> 1-Gamma-Linolenoyl-Cholesterol, Cholesterol-Ester (18:3, Delta 6, 9, 12) [extracellular] | several | - | - | -
XOLEST182_HSte: Transport of 1-Gamma-Linolenoyl-Cholesterol, Cholesterol-Ester (18:2, Delta 9, 12) | 1-Linoleoyl-Cholesterol, Cholesterol-Ester (18:2, Delta 9, 12) [extracellular] -> 1-Linoleoyl-Cholesterol, Cholesterol-Ester (18:2, Delta 9, 12) [cytosol] | several | - | - | -
XOLEST182tl: Intracellular Transport of 1-Linoleoyl-Cholesterol, Cholesterol-Ester (18:2, Delta 9, 12) | 1-Linoleoyl-Cholesterol, Cholesterol-Ester (18:2, Delta 9, 12) [cytosol] -> 1-Linoleoyl-Cholesterol, Cholesterol-Ester (18:2, Delta 9, 12) [lysosome] | several | - | - | -
XOLEST182tl_REV: Intracellular Transport of 1-Linoleoyl-Cholesterol, Cholesterol-Ester (18:2, Delta 9, 12) (reversible) | 1-Linoleoyl-Cholesterol, Cholesterol-Ester (18:2, Delta 9, 12) [lysosome] -> 1-Linoleoyl-Cholesterol, Cholesterol-Ester (18:2, Delta 9, 12) [cytosol] | several | - | - | -
XOLEST182_HSte_REV: Transport of 1-Gamma-Linolenoyl-Cholesterol, Cholesterol-Ester (18:2, Delta 9, 12) (reversible) | 1-Linoleoyl-Cholesterol, Cholesterol-Ester (18:2, Delta 9, 12) [cytosol] -> 1-Linoleoyl-Cholesterol, Cholesterol-Ester (18:2, Delta 9, 12) [extracellular] | several | - | - | -
XOLEST181_HSte: Transport of 1-Vaccenoyl-Cholesterol, Cholesterol-Ester (18:1, Delta 11) | 1-Vaccenoyl-Cholesterol, Cholesterol-Ester (18:1, Delta 11) [extracellular] -> 1-Vaccenoyl-Cholesterol, Cholesterol-Ester (18:1, Delta 11) [cytosol] | several | - | - | -
XOLEST181tl: Intracellular Transport of 1-Vaccenoyl-Cholesterol, Cholesterol-Ester (18:1, Delta 11) | 1-Vaccenoyl-Cholesterol, Cholesterol-Ester (18:1, Delta 11) [cytosol] -> 1-Vaccenoyl-Cholesterol, Cholesterol-Ester (18:1, Delta 11) [lysosome] | several | - | - | -
XOLEST181tl_REV: Intracellular Transport of 1-Vaccenoyl-Cholesterol, Cholesterol-Ester (18:1, Delta 11) (reversible) | 1-Vaccenoyl-Cholesterol, Cholesterol-Ester (18:1, Delta 11) [lysosome] -> 1-Vaccenoyl-Cholesterol, Cholesterol-Ester (18:1, Delta 11) [cytosol] | several | - | - | -
XOLEST181_HSte_REV: Transport of 1-Vaccenoyl-Cholesterol, Cholesterol-Ester (18:1, Delta 11) (reversible) | 1-Vaccenoyl-Cholesterol, Cholesterol-Ester (18:1, Delta 11) [cytosol] -> 1-Vaccenoyl-Cholesterol, Cholesterol-Ester (18:1, Delta 11) [extracellular] | several | - | - | -
XOLEST205_HSte: Transport of 1-Timnodnoyl-Cholesterol, Cholesterol-Ester (20:5, Delta 5, 8, 11, 14, 17) | 1-Timnodnoyl-Cholesterol, Cholesterol-Ester (20:5, Delta 5,8,11,14,17) [extracellular] -> 1-Timnodnoyl-Cholesterol, Cholesterol-Ester (20:5, Delta 5,8,11,14,17) [cytosol] | several | - | - | -
XOLEST205tl: Intracellular Transport of 1-Timnodnoyl-Cholesterol, Cholesterol-Ester (20:5, Delta 5, 8, 11, 14, 17) | 1-Timnodnoyl-Cholesterol, Cholesterol-Ester (20:5, Delta 5,8,11,14,17) [cytosol] -> 1-Timnodnoyl-Cholesterol, Cholesterol-Ester (20:5, Delta 5,8,11,14,17) [lysosome] | several | - | - | -
XOLEST205tl_REV: Intracellular Transport of 1-Timnodnoyl-Cholesterol, Cholesterol-Ester (20:5, Delta 5, 8, 11, 14, 17) (reversible) | 1-Timnodnoyl-Cholesterol, Cholesterol-Ester (20:5, Delta 5,8,11,14,17) [lysosome] -> 1-Timnodnoyl-Cholesterol, Cholesterol-Ester (20:5, Delta 5,8,11,14,17) [cytosol] | several | - | - | -
XOLEST205_HSte_REV: Transport of 1-Timnodnoyl-Cholesterol, Cholesterol-Ester (20:5, Delta 5, 8, 11, 14, 17) (reversible) | 1-Timnodnoyl-Cholesterol, Cholesterol-Ester (20:5, Delta 5,8,11,14,17) [cytosol] -> 1-Timnodnoyl-Cholesterol, Cholesterol-Ester (20:5, Delta 5,8,11,14,17) [extracellular] | several | - | - | -
XOLEST204_HSte: Transport of Cholesteryl Arachidonate, Cholesterol-Ester (20:4, Delta 5, 8, 11, 14) | Cholesteryl Arachidonate, Cholesterol-Ester (20:4, Delta 5,8,11,14) [extracellular] -> Cholesteryl Arachidonate, Cholesterol-Ester (20:4, Delta 5,8,11,14) [cytosol] | several | - | - | -